One subsystem of LPlantarum (Anna-cell/mimeco), a genome-scale metabolic model of an organism or community that the file does not name: 6 reactions and 2 genes.

1. alpha-D-Glucose 1-phosphate 1,6-phosphomutase, EC 5.4.2.2, 2.7.5.1
   Glucose-1-phosphate ⇌ D-glucose-6-phosphate  (cytosol)
   Genes: WP_003646085.1

2. D-Ribose 1,5-phosphomutase, EC 5.4.2.2, 2.7.5.1
   Ribose 1-phosphate ⇌ ribose-5-phosphate  (cytosol)
   Genes: WP_003646085.1

3. dTDPglucose 4,6-hydro-lyase, EC 4.2.1.46
   dTDPglucose → H2O + dTDP-4-oxo-6-deoxy-D-glucose  (cytosol)
   Genes: WP_013355383.1

4. alpha-D-Hexose 1-phosphate 1,6-phosphomutase, EC 5.4.2.2, 2.7.5.1
   alpha-D-Hexose 1-phosphate ⇌ alpha-D-Hexose 6-phosphate  (cytosol)
   Genes: WP_003646085.1

5. alpha-D-glucose 1,6-phosphomutase, EC 5.4.2.2, 2.7.5.1
   Glucose-1-phosphate ⇌ beta-D-Glucose 6-phosphate  (cytosol)
   Genes: WP_003646085.1

6. D-Ribose 1,5-phosphomutase, EC 5.4.2.2, 2.7.5.1
   Ribose 1-phosphate ⇌ alpha-D-Ribose 5-phosphate  (cytosol)
   Genes: WP_003646085.1

Subsystem: dTDP-L-rhamnose biosynthesis